One subsystem of No description (dengxiao01/model_contorl), a genome-scale metabolic model of Streptomyces coelicolor A3(2): 14 reactions and 16 genes.
The model file names no subsystems; reactions are grouped by the subsystem or pathway that their identifiers have in BiGG, VMH, KEGG or MetaCyc, so a group may be only a fragment of its pathway.

- 2 NADH + L-histidine + 3 H(+) ⇌ L-histidinol + 2 NAD(+) + H2O in the generic compartment 1. mnxr100587 (EC 1.1.1.23), encoded by hisD;SCO2054;SC4G6.23c.
- L-histidinol + phosphate ⇌ L-histidinol phosphate + H2O in the generic compartment 1. mnxr100642 (EC 3.1.3.15), encoded by hisN;SCO5208;SC7E4.05c.
- 3-(imidazol-4-yl)-2-oxopropyl phosphate + L-glutamate ⇌ L-histidinol phosphate + 2-oxoglutarate in the generic compartment 1. mnxr95852 (EC 2.6.1.9), encoded by hisC;SCO2053;SC4G6.22c.
- D-erythro-1-(imidazol-4-yl)glycerol 3-phosphate ⇌ 3-(imidazol-4-yl)-2-oxopropyl phosphate + H2O in the generic compartment 1. mnxr100813 (EC 4.2.1.19), encoded by hisB;SCO2052;SC4G6.21c.
- 1-(5-phospho-beta-D-ribosyl)-5-[(5-phospho-beta-D-ribosylamino)methylideneamino]imidazole-4-carboxamide ⇌ 5-[(5-phospho-1-deoxy-D-ribulos-1-ylimino)methylamino]-1-(5-phospho-beta-D-ribosyl)imidazole-4-carboxamide in the generic compartment 1. mnxr103169 (EC 5.3.1.16), encoded by priA;hisA;SCO2050;SC4G6.19c.
- 5-amino-1-(5-phospho-beta-D-ribosyl)imidazole-4-carboxamide + D-erythro-1-(imidazol-4-yl)glycerol 3-phosphate + H(+) + L-glutamate ⇌ 5-[(5-phospho-1-deoxy-D-ribulos-1-ylimino)methylamino]-1-(5-phospho-beta-D-ribosyl)imidazole-4-carboxamide + L-glutamine in the generic compartment 1. mnxr188249 (EC 2.4.2.-, 4.1.3.-, 4.3.2.10), encoded by hisH;SCO2051;SC4G6.20c or hisF;SCO2048;SC4G6.17c.
- H(+) + N-formimidoyl-L-glutamate ⇌ 3-(4-oxo-4,5-dihydro-1H-imidazol-5-yl)propanoic acid + H2O in the generic compartment 1. mnxr145318 (EC 3.5.2.7), encoded by hutI;SCO3070;SCE25.11c.
- trans-urocanate + H(+) + H2O ⇌ 3-(4-oxo-4,5-dihydro-1H-imidazol-5-yl)propanoic acid in the generic compartment 1. mnxr192048 (EC 4.2.1.49), encoded by hutU;SCO3073;SCE25.14c.
- 1-(5-phospho-beta-D-ribosyl)-5-[(5-phospho-beta-D-ribosylamino)methylideneamino]imidazole-4-carboxamide ⇌ 1-(5-phospho-beta-D-ribosyl)-5'-AMP + H2O in the generic compartment 1. mnxr146119 (EC 3.5.4.19), encoded by hisI;SCO2044;SC4G6.13c.
- diphosphate + H(+) + 1-(5-phospho-beta-D-ribosyl)-5'-AMP ⇌ 1-(5-phospho-beta-D-ribosyl)-ATP + H2O in the generic compartment 1. mnxr146121 (EC 3.6.1.31), encoded by hisE;SCO1439;SC6D7A.02c.
- 5-phospho-alpha-D-ribose 1-diphosphate + ATP ⇌ diphosphate + 1-(5-phospho-beta-D-ribosyl)-ATP in the generic compartment 1. mnxr153057 (EC 2.4.2.17), encoded by hisG;SCO1438;SC6D7.01;SC6D7A.01c.
- alpha-D-ribose 5-phosphate + ATP ⇌ 5-phospho-alpha-D-ribose 1-diphosphate + 3 H(+) + AMP in the generic compartment 1. mnxr189826 (EC 2.7.6.1), encoded by SCO0782;3SCF60.14c or prs;SCO3123;SCE66.02.
- L-histidine ⇌ trans-urocanate + NH4(+) in the generic compartment 1. mnxr191120 (EC 4.3.1.3), encoded by hutH;SCO4932;SCK13.24.
- urea + (S)-ureidoglycolate ⇌ allantoate + H2O in the generic compartment 1. mnxr95767 (EC 3.5.3.4), encoded by alc;SCO6248;SCAH10.13;STAH10.13.

Genes: hisD;SCO2054;SC4G6.23c, hisN;SCO5208;SC7E4.05c, hisB;SCO2052;SC4G6.21c, priA;hisA;SCO2050;SC4G6.19c, hutI;SCO3070;SCE25.11c, hisI;SCO2044;SC4G6.13c, hisE;SCO1439;SC6D7A.02c, hisG;SCO1438;SC6D7.01;SC6D7A.01c, hisH;SCO2051;SC4G6.20c, hisF;SCO2048;SC4G6.17c, SCO0782;3SCF60.14c, prs;SCO3123;SCE66.02, hutH;SCO4932;SCK13.24, hutU;SCO3073;SCE25.14c, alc;SCO6248;SCAH10.13;STAH10.13, hisC;SCO2053;SC4G6.22c

Subsystem: Histidine metabolism